One subsystem of AGORA2 Mycobacterium abscessus M152, a genome-scale metabolic model of Mycobacterium abscessus M152, version 2.01: 5 reactions and 13 genes.
Reactions are grouped by the subsystem they have in other AGORA2 strains.

- 4-Aminobutanal + H2O + NAD+ → 4-Aminobutanoate + 2 H+ + NADH in the cytoplasm. Aminobutyraldehyde Dehydrogenase (EC 1.2.1.-, 1.2.1.19, 1.2.1.3), encoded by Y1I_RS0116265 or Y1I_RS0110910 or Y1I_RS0115695 or Y1I_RS1000000125435 or Y1I_RS0116760 or Y1I_RS0115200 or Y1I_RS0117330 or Y1I_RS0120600 or Y1I_RS0120020 or Y1I_RS0116295 or Y1I_RS0111245. Rhea 19108; KEGG R02549; MetaNetX MNXR95191.
- 4-Aminobutanal + H2O + NADP+ ⇌ 4-Aminobutanoate + 2 H+ + NADPH in the cytoplasm. 4-Aminobutyraldehyde:nad[c]+ oxidoreductase (EC 1.2.1.3), encoded by Y1I_RS0115695 or Y1I_RS0110910 or Y1I_RS0116265 or Y1I_RS0120020 or Y1I_RS0120600 or Y1I_RS0117330 or Y1I_RS0115200 or Y1I_RS0116760 or Y1I_RS1000000125435. MetaNetX MNXR14923.
- L-aspartate + H+ → beta-alanine + CO2 in the cytoplasm. Aspartate 1-Decarboxylase (EC 4.1.1.11, 4.1.1.15), encoded by 1176125.3.122.peg. Rhea 19500; KEGG R00489; MetaNetX MNXR96077.
- beta-alanine + Pyruvate ⇌ L-alanine + 3-oxopropanoate in the cytoplasm. B-alanine-pyruvate aminotransferase (EC 2.6.1.18), encoded by Y1I_RS0106825. MetaNetX MNXR738.
- beta-Aminopropion aldehyde + H2O + NAD+ → beta-alanine + 2 H+ + NADH in the cytoplasm. Beta-Aminopropion Aldehyde:NAD+ Oxidoreductase, encoded by Y1I_RS0117330 or Y1I_RS0120600 or Y1I_RS0120020 or Y1I_RS1000000125435 or Y1I_RS0116760 or Y1I_RS0115200 or Y1I_RS0110910 or Y1I_RS0115695 or Y1I_RS0116265. MetaNetX MNXR95891.

Subsystem: Beta-alanine metabolism